Cardiolipin Biosynthesis CL(i-14:0/i-16:0/17:0/i-19:0) (SMP0516732)

Organism: Mus musculus
Category: Metabolite Pathway / Metabolic

Description:
Cardiolipin (CL) is an important component of the inner mitochondrial membrane where it constitutes about 20% of the total lipid composition. It is essential for the optimal function of numerous enzymes that are involved in mitochondrial energy metabolism (Wikipedia). Cardiolipin biosynthesis occurs mainly in the mitochondria, but there also exists an alternative synthesis route for CDP-diacylglycerol that takes place in the endoplasmic reticulum. This second route may supplement this pathway. All membrane-localized enzymes are coloured dark green in the image. First, dihydroxyacetone phosphate (or glycerone phosphate) from glycolysis is used by the cytosolic enzyme glycerol-3-phosphate dehydrogenase [NAD(+)] to synthesize sn-glycerol 3-phosphate. Second, the mitochondrial outer membrane enzyme glycerol-3-phosphate acyltransferase esterifies an acyl-group to the sn-1 position of sn-glycerol 3-phosphate to form 1-acyl-sn-glycerol 3-phosphate (lysophosphatidic acid or LPA). Third, the enzyme 1-acyl-sn-glycerol-3-phosphate acyltransferase converts LPA into phosphatidic acid (PA or 1,2-diacyl-sn-glycerol 3-phosphate) by esterifying an acyl-group to the sn-2 position of the glycerol backbone. PA is then transferred to the inner mitochondrial membrane to continue cardiolipin synthesis. Fourth, magnesium-dependent phosphatidate cytidylyltransferase catalyzes the conversion of PA into CDP-diacylglycerol. Fifth, CDP-diacylglycerol--glycerol-3-phosphate 3-phosphatidyltransferase synthesizes phosphatidylglycerophosphate (PGP). Sixth, phosphatidylglycerophosphatase and protein-tyrosine phosphatase dephosphorylates PGP to form phosphatidylglycerol (PG). Last, cardiolipin synthase catalyzes the synthesis of cardiolipin by transferring a phosphatidyl group from a second CDP-diacylglycerol to PG. It requires a divalent metal cation cofactor.

Proteins:
Glycerol-3-phosphate dehydrogenase [NAD(+)], cytoplasmic (Gpd1, P13707); Glycerol-3-phosphate dehydrogenase [NAD(+)], cytoplasmic (Gpd1, Q5DTS5); 1-Acyl-sn-glycerol-3-phosphate acyltransferase epsilon (Agpat5, Q9D1E8); 1-acyl-sn-glycerol-3-phosphate acyltransferase epsilon (Agpat5, Q8CGN6); Phosphatidate cytidylyltransferase 2 (Cds2, Q99L43); Phosphatidate cytidylyltransferase 2 (Cds2, Q6NSU1); CDP-diacylglycerol--glycerol-3-phosphate 3-phosphatidyltransferase, mitochondrial (Pgs1, Q8BHF7); CDP-diacylglycerol--glycerol-3-phosphate 3-phosphatidyltransferase, mitochondrial (Pgs1, Q8R4R7); Phosphatidylglycerophosphatase and protein-tyrosine phosphatase 1 (Ptpmt1, Q66GT5); Phosphatidylglycerophosphatase and protein-tyrosine phosphatase 1 (Ptpmt1, Q9D622); Glycerol-3-phosphate acyltransferase; Cardiolipin synthase

Genes in the diagram:
Gpam, Crls1

Metabolites:
CDP-DG(i-14:0/i-16:0); Coenzyme A; Cytidine monophosphate; Cytidine triphosphate; Dihydroxyacetone phosphate; Glycerol 3-phosphate; Hydrogen Ion; Isohexadecanoyl-CoA; Isotetradecanoyl-CoA; LysoPA(i-14:0/0:0); NAD; NADH; PA(i-14:0/i-16:0); PG(16:0/16:0); PGP(i-14:0/i-16:0); Phosphate; Pyrophosphate; Water

Reactions among these elements:
1. Dihydroxyacetone phosphate + NADH => Glycerol 3-phosphate + NAD; catalysed by Glycerol-3-phosphate dehydrogenase [NAD(+)], cytoplasmic (Gpd1)
2. Isotetradecanoyl-CoA + Glycerol 3-phosphate => Coenzyme A + LysoPA(i-14:0/0:0); catalysed by Glycerol-3-phosphate acyltransferase
3. LysoPA(i-14:0/0:0) + Isohexadecanoyl-CoA => PA(i-14:0/i-16:0) + Coenzyme A; catalysed by 1-Acyl-sn-glycerol-3-phosphate acyltransferase epsilon
4. Cytidine triphosphate + PA(i-14:0/i-16:0) => Pyrophosphate + CDP-DG(i-14:0/i-16:0); catalysed by Phosphatidate cytidylyltransferase 2
5. CDP-DG(i-14:0/i-16:0) + Glycerol 3-phosphate => PGP(i-14:0/i-16:0) + Cytidine monophosphate; catalysed by CDP-diacylglycerol--glycerol-3-phosphate 3-phosphatidyltransferase, mitochondrial

References:
PMID 3027100, PMID 3755721, PMID 3015943, PMID 1721057, PMID 16682971, PMID 16141072